Pathway: Purine metabolism - Pectobacterium carotovorum subsp. carotovorum PC1
KEGG pathway pct00230
Organism: Pectobacterium carotovorum subsp. carotovorum PC1 (Prokaryotes > Bacteria > Enterobacteria > Pectobacterium)
Projected from a reference pathway through KEGG orthologs, so not all of it need apply to this organism.
Class: Metabolism > Nucleotide metabolism

De novo purine biosynthesis, PRPP + glutamine => IMP (module M00048, complete in this genome):
Step 1: 5-Phospho-alpha-D-ribose 1-diphosphate + L-Glutamine => 5-Phosphoribosylamine. 5-Phosphoribosylamine + Diphosphate + L-Glutamate <=> L-Glutamine + 5-Phospho-alpha-D-ribose 1-diphosphate + H2O (R01072, EC 2.4.2.14). Catalysed by amidophosphoribosyltransferase: PC1_2793.
Step 2: 5-Phosphoribosylamine => 5'-Phosphoribosylglycinamide. ATP + 5-Phosphoribosylamine + Glycine <=> ADP + Orthophosphate + 5'-Phosphoribosylglycinamide (R04144, EC 6.3.4.13). Catalysed by phosphoribosylamine---glycine ligase: PC1_0224.
Step 3: 5'-Phosphoribosylglycinamide => 5'-Phosphoribosyl-N-formylglycinamide. 10-Formyltetrahydrofolate + 5'-Phosphoribosylglycinamide <=> Tetrahydrofolate + 5'-Phosphoribosyl-N-formylglycinamide (R04325, EC 2.1.2.2). Catalysed by phosphoribosylglycinamide formyltransferase 1: PC1_1128. Alternatively: Formate + ATP + 5'-Phosphoribosylglycinamide <=> ADP + Orthophosphate + 5'-Phosphoribosyl-N-formylglycinamide (R06974, EC 6.3.1.21). Catalysed by phosphoribosylglycinamide formyltransferase 2: PC1_1834.
Step 4: 5'-Phosphoribosyl-N-formylglycinamide => 2-(Formamido)-N1-(5'-phosphoribosyl)acetamidine. ATP + 5'-Phosphoribosyl-N-formylglycinamide + L-Glutamine + H2O <=> ADP + Orthophosphate + 2-(Formamido)-N1-(5'-phosphoribosyl)acetamidine + L-Glutamate (R04463, EC 6.3.5.3). Catalysed by phosphoribosylformylglycinamidine synthase: PC1_3052.
Step 5: 2-(Formamido)-N1-(5'-phosphoribosyl)acetamidine => Aminoimidazole ribotide. ATP + 2-(Formamido)-N1-(5'-phosphoribosyl)acetamidine <=> ADP + Orthophosphate + Aminoimidazole ribotide (R04208, EC 6.3.3.1). Catalysed by phosphoribosylformylglycinamidine cyclo-ligase: PC1_1129.
Step 6: Aminoimidazole ribotide => 5-Carboxyamino-1-(5-phospho-D-ribosyl)imidazole. ATP + Aminoimidazole ribotide + HCO3- <=> ADP + Orthophosphate + 5-Carboxyamino-1-(5-phospho-D-ribosyl)imidazole (R07404, EC 6.3.4.18). Catalysed by 5-(carboxyamino)imidazole ribonucleotide synthase: PC1_2938.
Step 7: 5-Carboxyamino-1-(5-phospho-D-ribosyl)imidazole <=> 1-(5-Phospho-D-ribosyl)-5-amino-4-imidazolecarboxylate (R07405, EC 5.4.99.18). Catalysed by 5-(carboxyamino)imidazole ribonucleotide mutase: PC1_2937.
Step 8: 1-(5-Phospho-D-ribosyl)-5-amino-4-imidazolecarboxylate <=> 1-(5'-Phosphoribosyl)-5-amino-4-(N-succinocarboxamide)-imidazole. ATP + 1-(5-Phospho-D-ribosyl)-5-amino-4-imidazolecarboxylate + L-Aspartate <=> ADP + Orthophosphate + 1-(5'-Phosphoribosyl)-5-amino-4-(N-succinocarboxamide)-imidazole (R04591, EC 6.3.2.6). Catalysed by phosphoribosylaminoimidazole-succinocarboxamide synthase: PC1_1141.
Step 9: 1-(5'-Phosphoribosyl)-5-amino-4-(N-succinocarboxamide)-imidazole <=> 1-(5'-Phosphoribosyl)-5-amino-4-imidazolecarboxamide. 1-(5'-Phosphoribosyl)-5-amino-4-(N-succinocarboxamide)-imidazole <=> Fumarate + 1-(5'-Phosphoribosyl)-5-amino-4-imidazolecarboxamide (R04559, EC 4.3.2.2). Catalysed by adenylosuccinate lyase: PC1_1867, PC1_3997.
Step 10: 1-(5'-Phosphoribosyl)-5-amino-4-imidazolecarboxamide => 1-(5'-Phosphoribosyl)-5-formamido-4-imidazolecarboxamide. 10-Formyltetrahydrofolate + 1-(5'-Phosphoribosyl)-5-amino-4-imidazolecarboxamide <=> Tetrahydrofolate + 1-(5'-Phosphoribosyl)-5-formamido-4-imidazolecarboxamide (R04560, EC 2.1.2.3). Catalysed by phosphoribosylaminoimidazolecarboxamide formyltransferase / IMP cyclohydrolase: PC1_0225.
Step 11: 1-(5'-Phosphoribosyl)-5-formamido-4-imidazolecarboxamide <=> IMP. IMP + H2O <=> 1-(5'-Phosphoribosyl)-5-formamido-4-imidazolecarboxamide (R01127, EC 3.5.4.10). Catalysed by phosphoribosylaminoimidazolecarboxamide formyltransferase / IMP cyclohydrolase: PC1_0225.

Guanine ribonucleotide biosynthesis, IMP => GDP,GTP (module M00050, complete in this genome):
Step 1: IMP => Xanthosine 5'-phosphate. IMP + NAD+ + H2O <=> Xanthosine 5'-phosphate + NADH + H+ (R01130, EC 1.1.1.205). Catalysed by IMP dehydrogenase: PC1_3004.
Step 2: Xanthosine 5'-phosphate => GMP. ATP + Xanthosine 5'-phosphate + Ammonia <=> AMP + Diphosphate + GMP (R01230, EC 6.3.5.2). Catalysed by GMP synthase (glutamine-hydrolysing): PC1_2713, PC1_3003, PC1_2745. Alternatively: ATP + Xanthosine 5'-phosphate + L-Glutamine + H2O <=> AMP + Diphosphate + GMP + L-Glutamate (R01231, EC 6.3.5.2). Catalysed by GMP synthase (glutamine-hydrolysing): PC1_2713, PC1_3003, PC1_2745.
Step 3: GMP <=> GDP. ATP + GMP <=> ADP + GDP (R00332, EC 2.7.4.8). Catalysed by guanylate kinase: PC1_4209.
Step 4: GDP <=> GTP. ATP + GDP <=> ADP + GTP (R00330, EC 2.7.4.6). Catalysed by nucleoside-diphosphate kinase: PC1_3018.

Adenine ribonucleotide biosynthesis, IMP => ADP,ATP (module M00049, complete in this genome):
Step 1: IMP => N6-(1,2-Dicarboxyethyl)-AMP. GTP + IMP + L-Aspartate <=> GDP + Orthophosphate + N6-(1,2-Dicarboxyethyl)-AMP (R01135, EC 6.3.4.4). Catalysed by adenylosuccinate synthase: PC1_3716.
Step 2: N6-(1,2-Dicarboxyethyl)-AMP => AMP. N6-(1,2-Dicarboxyethyl)-AMP <=> Fumarate + AMP (R01083, EC 4.3.2.2). Catalysed by adenylosuccinate lyase: PC1_1867, PC1_3997.
Step 3: AMP <=> ADP. ATP + AMP <=> 2 ADP (R00127, EC 2.7.4.3). Catalysed by adenylate kinase: PC1_1080.
Step 4: ADP <=> ATP. ATP + NDP <=> ADP + Nucleoside triphosphate (R00331, EC 2.7.4.6). Catalysed by nucleoside-diphosphate kinase: PC1_3018.

Deoxyribonucleotide biosynthesis, ADP/GDP/CDP/UDP => dATP/dGTP/dCTP/dUTP (module M00053, complete in this genome):
Step 1: ADP => dADP. dADP + Thioredoxin disulfide + H2O <=> Thioredoxin + ADP (R02017, EC 1.17.4.1). Catalysed by ribonucleoside-diphosphate reductase alpha chain: PC1_1103, PC1_3133; ribonucleoside-diphosphate reductase beta chain: PC1_1102, PC1_3134.
Step 2: dADP <=> dATP. ATP + dADP <=> ADP + dATP (R01137, EC 2.7.4.6). Catalysed by nucleoside-diphosphate kinase: PC1_3018.
Step 3: New starting compound: GDP => dGDP. dGDP + Thioredoxin disulfide + H2O <=> GDP + Thioredoxin (R02019, EC 1.17.4.1). Catalysed by ribonucleoside-diphosphate reductase alpha chain: PC1_1103, PC1_3133; ribonucleoside-diphosphate reductase beta chain: PC1_1102, PC1_3134.
Step 4: dGDP <=> dGTP. ATP + dGDP <=> ADP + dGTP (R01857, EC 2.7.4.6). Catalysed by nucleoside-diphosphate kinase: PC1_3018.
Step 5: New starting compound: CDP => dCDP. dCDP + Thioredoxin disulfide + H2O <=> Thioredoxin + CDP (R02024, EC 1.17.4.1). Catalysed by ribonucleoside-diphosphate reductase alpha chain: PC1_1103, PC1_3133; ribonucleoside-diphosphate reductase beta chain: PC1_1102, PC1_3134.
Step 6: dCDP => dCTP. ATP + dCDP <=> ADP + dCTP (R02326, EC 2.7.4.6). Catalysed by nucleoside-diphosphate kinase: PC1_3018.
Step 7: New starting compound: UDP => dUDP. dUDP + Thioredoxin disulfide + H2O <=> Thioredoxin + UDP (R02018, EC 1.17.4.1). Catalysed by ribonucleoside-diphosphate reductase alpha chain: PC1_1103, PC1_3133; ribonucleoside-diphosphate reductase beta chain: PC1_1102, PC1_3134.
Step 8: dUDP => dUTP. ATP + dUDP <=> ADP + dUTP (R02331, EC 2.7.4.6). Catalysed by nucleoside-diphosphate kinase: PC1_3018.

Adenine ribonucleotide degradation, AMP => Urate (module M00958, partly present):
Step 1: AMP => IMP. Reaction R00181. No gene is listed for this step.
Step 2: IMP => Inosine. IMP + H2O <=> Inosine + Orthophosphate (R01126, EC 3.1.3.5, 3.1.3.-). Catalysed by 5'-nucleotidase / UDP-sugar diphosphatase: PC1_1083; GMP/IMP 5'-nucleotidase: PC1_3893.
Step 3: From the substrate of step 1: AMP => Adenosine. AMP + H2O <=> Adenosine + Orthophosphate (R00183, EC 3.1.3.5). Catalysed by 5'-nucleotidase / UDP-sugar diphosphatase: PC1_1083.
Step 4: Adenosine => Inosine. Adenosine + H2O <=> Inosine + Ammonia (R01560, EC 3.5.4.4). Catalysed by adenosine deaminase: PC1_2036; purine-nucleoside/S-methyl-5'-thioadenosine phosphorylase / adenosine deaminase: PC1_3142.
Step 5: Inosine <=> Hypoxanthine. Inosine + Orthophosphate <=> Hypoxanthine + alpha-D-Ribose 1-phosphate (R01863, EC 2.4.2.1). Catalysed by purine-nucleoside phosphorylase: PC1_0602; purine-nucleoside/S-methyl-5'-thioadenosine phosphorylase / adenosine deaminase: PC1_3142; purine/pyrimidine-nucleoside phosphorylase: PC1_0998.
Step 6: Hypoxanthine => Xanthine. Reaction R01768 or R01769. No gene is listed for this step.
Step 7: Xanthine => Urate. Reaction R02103 or R02107. No gene is listed for this step.

Guanine ribonucleotide degradation, GMP => Urate (module M00959, partly present):
Step 1: GMP => Guanosine. GMP + H2O <=> Guanosine + Orthophosphate (R01227, EC 3.1.3.5, 3.1.3.-). Catalysed by 5'-nucleotidase / UDP-sugar diphosphatase: PC1_1083; GMP/IMP 5'-nucleotidase: PC1_3893.
Step 2: Guanosine <=> Guanine. Guanosine + Orthophosphate <=> Guanine + alpha-D-Ribose 1-phosphate (R02147, EC 2.4.2.1). Catalysed by purine-nucleoside phosphorylase: PC1_0602; purine-nucleoside/S-methyl-5'-thioadenosine phosphorylase / adenosine deaminase: PC1_3142; purine/pyrimidine-nucleoside phosphorylase: PC1_0998.
Step 3: Guanine => Xanthine. Reaction R01676. No gene is listed for this step.
Step 4: Xanthine => Urate. Reaction R02103 or R02107. No gene is listed for this step.

Further reactions:
(S)-Allantoin <=> Allantoate. (S)-Allantoin + H2O <=> Allantoate (R02425, EC 3.5.2.5). Catalysed by allantoinase: PC1_0659.
D-Ribose 5-phosphate => 5-Phospho-alpha-D-ribose 1-diphosphate. ATP + D-Ribose 5-phosphate <=> AMP + 5-Phospho-alpha-D-ribose 1-diphosphate (R01049, EC 2.7.6.1). Catalysed by ribose-phosphate pyrophosphokinase: PC1_2118.
1-(5'-Phosphoribosyl)-5-amino-4-imidazolecarboxamide <=> 5-Amino-4-imidazolecarboxyamide. 1-(5'-Phosphoribosyl)-5-amino-4-imidazolecarboxamide + Diphosphate <=> 5-Amino-4-imidazolecarboxyamide + 5-Phospho-alpha-D-ribose 1-diphosphate (R04378, EC 2.4.2.7). Catalysed by adenine phosphoribosyltransferase: PC1_1075.
AMP => Adenine. AMP + H2O <=> Adenine + D-Ribose 5-phosphate (R00182, EC 3.2.2.4). Catalysed by AMP nucleosidase: PC1_1423; pyrimidine/purine-5'-nucleotide nucleosidase: PC1_0931.
Hypoxanthine => IMP. IMP + Diphosphate <=> Hypoxanthine + 5-Phospho-alpha-D-ribose 1-diphosphate (R01132, EC 2.4.2.8). Catalysed by hypoxanthine phosphoribosyltransferase: PC1_3124.
Adenine <=> Deoxyadenosine. Deoxyadenosine + Orthophosphate <=> Adenine + 2-Deoxy-D-ribose 1-phosphate (R02557, EC 2.4.2.1). Catalysed by purine-nucleoside phosphorylase: PC1_0602.
dAMP <=> dADP. ATP + dAMP <=> ADP + dADP (R01547, EC 2.7.4.3). Catalysed by adenylate kinase: PC1_1080.
dAMP <=> Deoxyadenosine. dAMP + H2O <=> Deoxyadenosine + Orthophosphate (R02088, EC 3.1.3.5, 3.1.3.89). Catalysed by 5'-deoxynucleotidase: PC1_2775; 5'-nucleotidase / UDP-sugar diphosphatase: PC1_1083.
Deoxyadenosine => Deoxyinosine. Deoxyadenosine + H2O <=> Deoxyinosine + Ammonia (R02556, EC 3.5.4.4). Catalysed by adenosine deaminase: PC1_2036.
Deoxyinosine <=> Hypoxanthine. Deoxyinosine + Orthophosphate <=> Hypoxanthine + 2-Deoxy-D-ribose 1-phosphate (R02748, EC 2.4.2.1). Catalysed by purine-nucleoside phosphorylase: PC1_0602.
AMP <=> Adenine. AMP + Diphosphate <=> Adenine + 5-Phospho-alpha-D-ribose 1-diphosphate (R00190, EC 2.4.2.7). Catalysed by adenine phosphoribosyltransferase: PC1_1075.
Adenosine <=> Adenine. Adenosine + Orthophosphate <=> Adenine + alpha-D-Ribose 1-phosphate (R01561, EC 2.4.2.1). Catalysed by purine-nucleoside phosphorylase: PC1_0602; purine-nucleoside/S-methyl-5'-thioadenosine phosphorylase / adenosine deaminase: PC1_3142; purine/pyrimidine-nucleoside phosphorylase: PC1_0998.
Xanthine => Xanthosine 5'-phosphate. Xanthosine 5'-phosphate + Diphosphate <=> Xanthine + 5-Phospho-alpha-D-ribose 1-diphosphate (R02142, EC 2.4.2.22, 2.4.2.8). Catalysed by hypoxanthine phosphoribosyltransferase: PC1_3124; xanthine phosphoribosyltransferase: PC1_3289.
Xanthosine 5'-phosphate => Xanthosine. Xanthosine 5'-phosphate + H2O <=> Xanthosine + Orthophosphate (R02719, EC 3.1.3.5). Catalysed by 5'-nucleotidase / UDP-sugar diphosphatase: PC1_1083.
Xanthosine <=> Xanthine. Xanthosine + Orthophosphate <=> Xanthine + alpha-D-Ribose 1-phosphate (R02297, EC 2.4.2.1). Catalysed by purine-nucleoside phosphorylase: PC1_0602; purine/pyrimidine-nucleoside phosphorylase: PC1_0998.
(S)-Allantoin <=> (R)(-)-Allantoin (R03925, EC 5.1.99.3). Catalysed by allantoin racemase: PC1_0658.
Allantoate => (S)-Ureidoglycine. Allantoate + H2O <=> (S)-Ureidoglycine + Ammonia + CO2 (R02423, EC 3.5.3.9). Catalysed by allantoate deiminase: PC1_3308.
Oxalureate => Oxamate + Carbamoyl phosphate. Carbamoyl phosphate + Oxamate <=> Orthophosphate + Oxalureate (R02937, EC 2.1.3.5). Catalysed by oxamate carbamoyltransferase: PC1_3317.
Oxamate => Oxalate + Ammonia. Oxamate + H2O <=> Oxalate + Ammonia (R11617, EC 3.5.1.126). Catalysed by oxamate amidohydrolase: PC1_3315.
(S)-Ureidoglycine => Glycine + Oxalureate. (S)-Ureidoglycine + Glyoxylate <=> Glycine + Oxalureate (R10908, EC 2.6.1.112). Catalysed by (S)-ureidoglycine---glyoxylate transaminase: PC1_3309.
P1,P4-Bis(5'-adenosyl)tetraphosphate => ADP. P1,P4-Bis(5'-adenosyl)tetraphosphate + H2O <=> 2 ADP (R00125, EC 3.6.1.41). Catalysed by bis(5'-nucleosyl)-tetraphosphatase (symmetrical): PC1_3637.
ATP => AMP. ATP + H2O <=> AMP + Diphosphate (R00087, EC 3.6.1.9). Catalysed by nucleoside triphosphate diphosphatase: PC1_3388.
ATP => 3',5'-Cyclic AMP. ATP <=> 3',5'-Cyclic AMP + Diphosphate (R00089, EC 4.6.1.1). Catalysed by adenylate cyclase, class 1: PC1_3979; adenylate cyclase, class 2: PC1_1537.
3',5'-Cyclic AMP => AMP. 3',5'-Cyclic AMP + H2O <=> AMP (R00191, EC 3.1.4.53). Catalysed by 3',5'-cyclic-AMP phosphodiesterase: PC1_0317, PC1_0629, PC1_0184.
ATP => dATP. ATP + Formate <=> dATP + CO2 + H2O (R11634, EC 1.1.98.6). Catalysed by ribonucleoside-triphosphate reductase (formate): PC1_0360.
GMP => IMP. IMP + Ammonia + NADP+ <=> GMP + NADPH + H+ (R01134, EC 1.7.1.7). Catalysed by GMP reductase: PC1_3578.
Guanine => GMP. GMP + Diphosphate <=> Guanine + 5-Phospho-alpha-D-ribose 1-diphosphate (R01229, EC 2.4.2.22, 2.4.2.8). Catalysed by hypoxanthine phosphoribosyltransferase: PC1_3124; xanthine phosphoribosyltransferase: PC1_3289.
dGTP => dGMP. dGTP + H2O <=> dGMP + Diphosphate (R01855, EC 3.6.1.-). Catalysed by XTP/dITP diphosphohydrolase: PC1_3454.
dGMP <=> Deoxyguanosine. dGMP + H2O <=> Deoxyguanosine + Orthophosphate (R01968, EC 3.1.3.5, 3.1.3.89). Catalysed by 5'-deoxynucleotidase: PC1_2775; 5'-nucleotidase / UDP-sugar diphosphatase: PC1_1083.
dGMP <=> dGDP. ATP + dGMP <=> ADP + dGDP (R02090, EC 2.7.4.8). Catalysed by guanylate kinase: PC1_4209.
N6-Succino-2-amino-2'-deoxyadenylate => dZMP. N6-Succino-2-amino-2'-deoxyadenylate <=> dZMP + Fumarate (R12851, EC 4.3.2.2). Catalysed by adenylosuccinate lyase: PC1_1867, PC1_3997.
dZMP => dZDP. dZMP + ATP <=> dZDP + ADP (R12852, EC 2.7.4.8). Catalysed by guanylate kinase: PC1_4209.
dZDP => dZTP. dZDP + ATP <=> dZTP + ADP (R12853, EC 2.7.4.6). Catalysed by nucleoside-diphosphate kinase: PC1_3018.
Deoxyguanosine <=> Guanine. Deoxyguanosine + Orthophosphate <=> Guanine + 2-Deoxy-D-ribose 1-phosphate (R01969, EC 2.4.2.1). Catalysed by purine-nucleoside phosphorylase: PC1_0602.
dGTP => Deoxyguanosine. dGTP + H2O <=> Deoxyguanosine + Triphosphate (R01856, EC 3.1.5.1). Catalysed by dGTPase: PC1_3097.
GTP => GMP. GTP + H2O <=> GMP + Diphosphate (R00426, EC 3.6.1.9). Catalysed by nucleoside triphosphate diphosphatase: PC1_3388.
GTP => Guanosine 3'-diphosphate 5'-triphosphate. ATP + GTP <=> AMP + Guanosine 3'-diphosphate 5'-triphosphate (R00429, EC 2.7.6.5). Catalysed by GTP pyrophosphokinase: PC1_3389; GTP diphosphokinase / guanosine-3',5'-bis(diphosphate) 3'-diphosphatase: PC1_4211.
Guanosine 3'-diphosphate 5'-triphosphate <=> Guanosine 3',5'-bis(diphosphate). Guanosine 3'-diphosphate 5'-triphosphate + H2O <=> Guanosine 3',5'-bis(diphosphate) + Orthophosphate (R03409, EC 3.6.1.11, 3.6.1.40). Catalysed by exopolyphosphatase / guanosine-5'-triphosphate,3'-diphosphate pyrophosphatase: PC1_4014, PC1_2946.
Guanosine 3',5'-bis(diphosphate) <=> GDP. Guanosine 3',5'-bis(diphosphate) + H2O <=> GDP + Diphosphate (R00336, EC 3.1.7.2). Catalysed by GTP diphosphokinase / guanosine-3',5'-bis(diphosphate) 3'-diphosphatase: PC1_4211.
GTP => 3',5'-Cyclic GMP. GTP <=> 3',5'-Cyclic GMP + Diphosphate (R00434, EC 4.6.1.1). Catalysed by adenylate cyclase, class 1: PC1_3979; adenylate cyclase, class 2: PC1_1537.
GTP => dGTP. GTP + Formate <=> dGTP + CO2 + H2O (R11633, EC 1.1.98.6). Catalysed by ribonucleoside-triphosphate reductase (formate): PC1_0360.
ITP => IDP. ITP + H2O <=> IDP + Orthophosphate (R00719, EC 3.6.1.73). Catalysed by inosine/xanthosine triphosphatase: PC1_3675.
IDP <=> ITP. ATP + IDP <=> ADP + ITP (R00722, EC 2.7.4.6). Catalysed by nucleoside-diphosphate kinase: PC1_3018.
ITP => IMP. ITP + H2O <=> IMP + Diphosphate (R00720, EC 3.6.1.66). Catalysed by XTP/dITP diphosphohydrolase: PC1_3454; nucleoside triphosphate diphosphatase: PC1_3388.
ADP-ribose => D-Ribose 5-phosphate. ADP-ribose + H2O <=> AMP + D-Ribose 5-phosphate (R01054, EC 3.6.1.13, 3.6.1.-). Catalysed by ADP-ribose diphosphatase: PC1_0315; ADP compounds hydrolase: PC1_3890.
alpha-D-Ribose 1-phosphate <=> D-Ribose 5-phosphate (R01057, EC 5.4.2.2, 5.4.2.7). Catalysed by phosphoglucomutase: PC1_1212; phosphopentomutase: PC1_0601.
XTP => Xanthosine 5'-phosphate. XTP + H2O <=> Xanthosine 5'-phosphate + Diphosphate (R02720, EC 3.6.1.66). Catalysed by XTP/dITP diphosphohydrolase: PC1_3454.
dIDP <=> dITP. ATP + dIDP <=> ADP + dITP (R03530, EC 2.7.4.6). Catalysed by nucleoside-diphosphate kinase: PC1_3018.
dITP => 2'-Deoxyinosine 5'-phosphate. dITP + H2O <=> 2'-Deoxyinosine 5'-phosphate + Diphosphate (R03531, EC 3.6.1.66). Catalysed by XTP/dITP diphosphohydrolase: PC1_3454.
2',3'-Cyclic AMP => 3'-AMP. 2',3'-Cyclic AMP + H2O <=> 3'-AMP (R03537, EC 3.1.4.16). Catalysed by 2',3'-cyclic-nucleotide 2'-phosphodiesterase / 3'-nucleotidase: PC1_4198, PC1_3422.
3'-AMP => Adenosine. 3'-AMP + H2O <=> Adenosine + Orthophosphate (R01562, EC 3.1.3.6). Catalysed by 2',3'-cyclic-nucleotide 2'-phosphodiesterase / 3'-nucleotidase: PC1_4198, PC1_3422.
2',3'-Cyclic GMP => Guanosine 3'-phosphate. 2',3'-Cyclic GMP + H2O <=> Guanosine 3'-phosphate (R05135, EC 3.1.4.16). Catalysed by 2',3'-cyclic-nucleotide 2'-phosphodiesterase / 3'-nucleotidase: PC1_4198, PC1_3422.
Guanosine 3'-phosphate => Guanosine. Guanosine 3'-phosphate + H2O <=> Guanosine + Orthophosphate (R02148, EC 3.1.3.6). Catalysed by 2',3'-cyclic-nucleotide 2'-phosphodiesterase / 3'-nucleotidase: PC1_4198, PC1_3422.
Sulfate => Adenylyl sulfate. ATP + Sulfate <=> Diphosphate + Adenylyl sulfate (R00529, EC 2.7.7.4). Catalysed by sulfate adenylyltransferase subunit 1: PC1_3360; sulfate adenylyltransferase subunit 2: PC1_3361.
Adenylyl sulfate => 3'-Phosphoadenylyl sulfate. ATP + Adenylyl sulfate <=> ADP + 3'-Phosphoadenylyl sulfate (R00509, EC 2.7.1.25). Catalysed by adenylylsulfate kinase: PC1_3359.

Modules complete in this genome:
De novo purine biosynthesis, PRPP + glutamine => IMP (M00048)
Adenine ribonucleotide biosynthesis, IMP => ADP,ATP (M00049)
Guanine ribonucleotide biosynthesis, IMP => GDP,GTP (M00050)
Deoxyribonucleotide biosynthesis, ADP/GDP/CDP/UDP => dATP/dGTP/dCTP/dUTP (M00053)
PRPP biosynthesis, ribose-5P => PRPP (M00005)
